Biosynthesis of cofactors - Rhizobium sp. N1341 (part 2 of 2)
KEGG pathway rhn01240
Organism: Rhizobium sp. N1341 (Prokaryotes > Bacteria > Alphaproteobacteria > Rhizobium)
The steps and any description are KEGG's general ones. This genome's genes are matched to them by orthology.

## Riboflavin biosynthesis, plants and bacteria, GTP => riboflavin/FMN/FAD (module M00125, partly present)
3. 5-Amino-6-(5'-phosphoribosylamino)uracil => 5-Amino-6-(5'-phospho-D-ribitylamino)uracil. 5-Amino-6-(5'-phospho-D-ribitylamino)uracil + NADP+ <=> 5-Amino-6-(5'-phosphoribosylamino)uracil + NADPH + H+ (R03458, EC 1.1.1.193). Catalysed by diaminohydroxyphosphoribosylaminopyrimidine deaminase / 5-amino-6-(5-phosphoribosylamino)uracil reductase: AMJ98_CH01552.
4. 5-Amino-6-(5'-phospho-D-ribitylamino)uracil => 5-Amino-6-(1-D-ribitylamino)uracil. Reaction R07280. No gene is listed for this step.
5. New starting compound: D-Ribulose 5-phosphate => L-3,4-Dihydroxybutan-2-one 4-phosphate. D-Ribulose 5-phosphate <=> L-3,4-Dihydroxybutan-2-one 4-phosphate + Formate (R07281, EC 4.1.99.12). Catalysed by 3,4-dihydroxy 2-butanone 4-phosphate synthase / GTP cyclohydrolase II: ribBA-1, ribBA-2.
6. 5-Amino-6-(1-D-ribitylamino)uracil + L-3,4-Dihydroxybutan-2-one 4-phosphate => 6,7-Dimethyl-8-(D-ribityl)lumazine. 5-Amino-6-(1-D-ribitylamino)uracil + L-3,4-Dihydroxybutan-2-one 4-phosphate <=> 6,7-Dimethyl-8-(D-ribityl)lumazine + 2 H2O + Orthophosphate (R04457, EC 2.5.1.78). Catalysed by 6,7-dimethyl-8-ribityllumazine synthase: ribH-1 (AMJ98_CH01557), ribH-2 (AMJ98_CH02845).
7. 6,7-Dimethyl-8-(D-ribityl)lumazine => Riboflavin. 2 6,7-Dimethyl-8-(D-ribityl)lumazine <=> Riboflavin + 5-Amino-6-(1-D-ribitylamino)uracil (R00066, EC 2.5.1.9). Catalysed by riboflavin synthase: ribE (AMJ98_CH01553).
8. Riboflavin => FMN. ATP + Riboflavin <=> ADP + FMN (R00549, EC 2.7.1.26). Catalysed by riboflavin kinase / FMN adenylyltransferase: ribF (AMJ98_CH00850).
9. FMN => FAD. ATP + FMN <=> Diphosphate + FAD (R00161, EC 2.7.7.2). Catalysed by riboflavin kinase / FMN adenylyltransferase: ribF.

## Pimeloyl-ACP biosynthesis, BioC-BioH pathway, malonyl-ACP => pimeloyl-ACP (module M00572, partly present)
1. Malonyl-[acyl-carrier protein] => Malonyl-[acp] methyl ester. Reaction R09543. No gene is listed for this step.
2. Malonyl-[acp] methyl ester => 3-Ketoglutaryl-[acp] methyl ester. Malonyl-[acp] methyl ester + Malonyl-[acyl-carrier protein] <=> 3-Ketoglutaryl-[acp] methyl ester + CO2 + Acyl-carrier protein (R10115, EC 2.3.1.179, 2.3.1.41). Catalysed by 3-oxoacyl-[acyl-carrier-protein] synthase I: fabB (AMJ98_CH00109); 3-oxoacyl-[acyl-carrier-protein] synthase II: fabF-1 (AMJ98_CH01493), fabF-2 (AMJ98_CH02173), fabF-3 (AMJ98_CH02535), AMJ98_CH02536.
3. 3-Ketoglutaryl-[acp] methyl ester => 3-Hydroxyglutaryl-[acp] methyl ester. 3-Ketoglutaryl-[acp] methyl ester + NADPH + H+ <=> 3-Hydroxyglutaryl-[acp] methyl ester + NADP+ (R10116, EC 1.1.1.100). Catalysed by 3-oxoacyl-[acyl-carrier protein] reductase: AMJ98_CH01071, AMJ98_CH01345, nodG (AMJ98_CH01491), AMJ98_CH03546, AMJ98_CH04088, AMJ98_PD00214.
4. 3-Hydroxyglutaryl-[acp] methyl ester => Enoylglutaryl-[acp] methyl ester. 3-Hydroxyglutaryl-[acp] methyl ester <=> Enoylglutaryl-[acp] methyl ester + H2O (R10117, EC 4.2.1.59). Catalysed by 3-hydroxyacyl-[acyl-carrier-protein] dehydratase: fabZ-1 (AMJ98_CH00243), fabZ-2 (AMJ98_CH01984), AMJ98_CH02537.
5. Enoylglutaryl-[acp] methyl ester => Glutaryl-[acp] methyl ester. Enoylglutaryl-[acp] methyl ester + NADPH + H+ <=> Glutaryl-[acp] methyl ester + NADP+ (R10118, EC 1.3.1.10). Catalysed by enoyl-[acyl-carrier protein] reductase I: fabI-1 (AMJ98_CH00110), fabI-2 (AMJ98_CH00956).
6. Glutaryl-[acp] methyl ester => 3-Ketopimeloyl-[acp] methyl ester. Glutaryl-[acp] methyl ester + Malonyl-[acyl-carrier protein] <=> 3-Ketopimeloyl-[acp] methyl ester + CO2 + Acyl-carrier protein (R10119, EC 2.3.1.179, 2.3.1.41). Catalysed by 3-oxoacyl-[acyl-carrier-protein] synthase I: fabB; 3-oxoacyl-[acyl-carrier-protein] synthase II: fabF-1, fabF-2, fabF-3, AMJ98_CH02536.
7. 3-Ketopimeloyl-[acp] methyl ester => 3-Hydroxypimeloyl-[acp] methyl ester. 3-Ketopimeloyl-[acp] methyl ester + NADPH + H+ <=> 3-Hydroxypimeloyl-[acp] methyl ester + NADP+ (R10120, EC 1.1.1.100). Catalysed by 3-oxoacyl-[acyl-carrier protein] reductase: AMJ98_CH01071, AMJ98_CH01345, nodG, AMJ98_CH03546, AMJ98_CH04088, AMJ98_PD00214.
8. 3-Hydroxypimeloyl-[acp] methyl ester => Enoylpimeloyl-[acp] methyl ester. 3-Hydroxypimeloyl-[acp] methyl ester <=> Enoylpimeloyl-[acp] methyl ester + H2O (R10121, EC 4.2.1.59). Catalysed by 3-hydroxyacyl-[acyl-carrier-protein] dehydratase: fabZ-1, fabZ-2, AMJ98_CH02537.
9. Enoylpimeloyl-[acp] methyl ester => Pimeloyl-[acyl-carrier protein] methyl ester. Enoylpimeloyl-[acp] methyl ester + NADPH + H+ <=> Pimeloyl-[acyl-carrier protein] methyl ester + NADP+ (R10122, EC 1.3.1.10). Catalysed by enoyl-[acyl-carrier protein] reductase I: fabI-1, fabI-2.
10. Pimeloyl-[acyl-carrier protein] methyl ester => Pimeloyl-[acyl-carrier protein]. Reaction R09725. No gene is listed for this step.

## De novo pyrimidine biosynthesis, glutamine (+ PRPP) => UMP (module M00051, partly present)
1. L-Glutamine => Carbamoyl phosphate. 2 ATP + L-Glutamine + HCO3- + H2O <=> 2 ADP + Orthophosphate + L-Glutamate + Carbamoyl phosphate (R00575, EC 6.3.5.5). Catalysed by carbamoyl-phosphate synthase large subunit: carB (AMJ98_CH03127); carbamoyl-phosphate synthase small subunit: carA (AMJ98_CH03119).
2. Carbamoyl phosphate => N-Carbamoyl-L-aspartate. Carbamoyl phosphate + L-Aspartate <=> Orthophosphate + N-Carbamoyl-L-aspartate (R01397, EC 2.1.3.2). Catalysed by aspartate carbamoyltransferase catalytic subunit: pyrB (AMJ98_CH01672).
3. N-Carbamoyl-L-aspartate => (S)-Dihydroorotate. (S)-Dihydroorotate + H2O <=> N-Carbamoyl-L-aspartate (R01993, EC 3.5.2.3). Catalysed by dihydroorotase: pyrC-1 (AMJ98_CH00486), pyrC-2 (AMJ98_CH01671), AMJ98_PD00307.
4. (S)-Dihydroorotate => Orotate. (S)-Dihydroorotate + Quinone <=> Orotate + Hydroquinone (R01868, EC 1.3.5.2). Catalysed by dihydroorotate dehydrogenase: pyrD (AMJ98_CH00551).
5. Orotate + 5-Phospho-alpha-D-ribose 1-diphosphate => Orotidine 5'-phosphate. Orotidine 5'-phosphate + Diphosphate <=> Orotate + 5-Phospho-alpha-D-ribose 1-diphosphate (R01870, EC 2.4.2.10). Catalysed by orotate phosphoribosyltransferase: pyrE (AMJ98_CH00490).
6. Orotidine 5'-phosphate => UMP. Orotidine 5'-phosphate <=> UMP + CO2 (R00965, EC 4.1.1.23). Catalysed by orotidine-5'-phosphate decarboxylase: pyrF (AMJ98_CH00328).

## Ubiquinone biosynthesis, prokaryotes, chorismate (+ polyprenyl-PP) => ubiquinol (module M00117, partly present)
1. Chorismate <=> 4-Hydroxybenzoate. Reaction R01302. No gene is listed for this step.
2. 4-Hydroxybenzoate + all-trans-Polyprenyl diphosphate => 4-Hydroxy-3-polyprenylbenzoate. all-trans-Polyprenyl diphosphate + 4-Hydroxybenzoate <=> 4-Hydroxy-3-polyprenylbenzoate + Diphosphate (R05000, EC 2.5.1.39). Catalysed by 4-hydroxybenzoate polyprenyltransferase: AMJ98_CH00913.
3. 4-Hydroxy-3-polyprenylbenzoate => 2-Polyprenylphenol. Reaction R04985. No gene is listed for this step.
4. 2-Polyprenylphenol => 2-Polyprenyl-6-hydroxyphenol. Reaction R08768. No gene is listed for this step.
5. 2-Polyprenyl-6-hydroxyphenol => 2-Polyprenyl-6-methoxyphenol. 2-Polyprenyl-6-hydroxyphenol + S-Adenosyl-L-methionine <=> 2-Polyprenyl-6-methoxyphenol + S-Adenosyl-L-homocysteine (R08769, EC 2.1.1.222). Catalysed by 2-polyprenyl-6-hydroxyphenyl methylase / 3-demethylubiquinone-9 3-methyltransferase: ubiG (AMJ98_CH03980).
6. 2-Polyprenyl-6-methoxyphenol => 2-Methoxy-6-all-trans-polyprenyl-1,4-benzoquinol. 2-Polyprenyl-6-methoxyphenol + Oxygen <=> 2-Methoxy-6-all-trans-polyprenyl-1,4-benzoquinol + H2O (R12658, EC 1.14.13.-). Catalysed by 2-octaprenyl-6-methoxyphenol hydroxylase: AMJ98_CH02048, AMJ98_CH04202.
7. 2-Methoxy-6-all-trans-polyprenyl-1,4-benzoquinol => 5-Methoxy-2-methyl-3-(all-trans-polyprenyl)benzene-1,4-diol. S-Adenosyl-L-methionine + 2-Methoxy-6-all-trans-polyprenyl-1,4-benzoquinol <=> S-Adenosyl-L-homocysteine + 5-Methoxy-2-methyl-3-(all-trans-polyprenyl)benzene-1,4-diol (R09737, EC 2.1.1.201). Catalysed by demethylmenaquinone methyltransferase / 2-methoxy-6-polyprenyl-1,4-benzoquinol methylase: ubiE (AMJ98_CH00367).
8. 5-Methoxy-2-methyl-3-(all-trans-polyprenyl)benzene-1,4-diol => 3-Demethylubiquinol. Reaction R12067. No gene is listed for this step.
9. 3-Demethylubiquinol => Ubiquinol. S-Adenosyl-L-methionine + 3-Demethylubiquinol <=> S-Adenosyl-L-homocysteine + Ubiquinol (R12657, EC 2.1.1.64). Catalysed by 2-polyprenyl-6-hydroxyphenyl methylase / 3-demethylubiquinone-9 3-methyltransferase: ubiG.

## Pyridoxal phosphate biosynthesis, erythrose-4P => pyridoxal-P (module M00124, partly present)
1. D-Erythrose 4-phosphate <=> 4-Phospho-D-erythronate. Reaction R01825. No gene is listed for this step.
2. 4-Phospho-D-erythronate <=> 2-Oxo-3-hydroxy-4-phosphobutanoate. Reaction R04210. No gene is listed for this step.
3. 2-Oxo-3-hydroxy-4-phosphobutanoate <=> O-Phospho-4-hydroxy-L-threonine. O-Phospho-4-hydroxy-L-threonine + 2-Oxoglutarate <=> 2-Oxo-3-hydroxy-4-phosphobutanoate + L-Glutamate (R05085, EC 2.6.1.52). Catalysed by phosphoserine aminotransferase: serC (AMJ98_CH03672).
4. O-Phospho-4-hydroxy-L-threonine => 2-Amino-3-oxo-4-phosphonooxybutyrate. O-Phospho-4-hydroxy-L-threonine + NAD+ <=> 2-Amino-3-oxo-4-phosphonooxybutyrate + NADH + H+ (R05681, EC 1.1.1.262). Catalysed by 4-hydroxythreonine-4-phosphate dehydrogenase: pdxA-1 (AMJ98_CH01498).
5. 2-Amino-3-oxo-4-phosphonooxybutyrate => 3-Amino-2-oxopropyl phosphate. 2-Amino-3-oxo-4-phosphonooxybutyrate <=> 3-Amino-2-oxopropyl phosphate + CO2 (R07406, EC 1.1.1.262). Catalysed by 4-hydroxythreonine-4-phosphate dehydrogenase: pdxA-1.
6. 3-Amino-2-oxopropyl phosphate => Pyridoxine phosphate. 3-Amino-2-oxopropyl phosphate + 1-Deoxy-D-xylulose 5-phosphate <=> Pyridoxine phosphate + Orthophosphate + 2 H2O (R05838, EC 2.6.99.2). Catalysed by pyridoxine 5-phosphate synthase: pdxJ (AMJ98_CH02931).
7. Pyridoxine phosphate => Pyridoxal phosphate. Pyridoxine phosphate + Oxygen <=> Hydrogen peroxide + Pyridoxal phosphate (R00278, EC 1.4.3.5). Catalysed by pyridoxamine 5'-phosphate oxidase: pdxH (AMJ98_CH00959), AMJ98_CH03348, AMJ98_PE00011.

## Thiamine biosynthesis, prokaryotes, AIR (+ DXP/glycine) => TMP/TPP (module M00895, partly present)
1. Sulfur-carrier protein => Adenylyl-[sulfur-carrier protein]. Reaction R07459. No gene is listed for this step.
2. Adenylyl-[sulfur-carrier protein] => Thiocarboxy-[sulfur-carrier protein]. Reaction R07461. No gene is listed for this step.
3. New starting compound: Glycine => Iminoglycine. Glycine + Oxygen <=> Iminoglycine + Hydrogen peroxide (R07463, EC 1.4.3.19). Catalysed by glycine oxidase: AMJ98_CH03299, thiO (AMJ98_PE00195).
4. 1-Deoxy-D-xylulose 5-phosphate + Iminoglycine + Thiocarboxy-[sulfur-carrier protein] => 2-[(2R,5Z)-2-Carboxy-4-methylthiazol-5(2H)-ylidene]ethyl phosphate. 1-Deoxy-D-xylulose 5-phosphate + Iminoglycine + Thiocarboxy-[sulfur-carrier protein] <=> 2-[(2R,5Z)-2-Carboxy-4-methylthiazol-5(2H)-ylidene]ethyl phosphate + Sulfur-carrier protein + 2 H2O (R10247, EC 2.8.1.10). Catalysed by thiazole synthase: thiG (AMJ98_PE00193).
5. 2-[(2R,5Z)-2-Carboxy-4-methylthiazol-5(2H)-ylidene]ethyl phosphate => 2-(2-Carboxy-4-methylthiazol-5-yl)ethyl phosphate. Reaction R09977. No gene is listed for this step.
6. New starting compound: Aminoimidazole ribotide => 4-Amino-2-methyl-5-(phosphooxymethyl)pyrimidine. Aminoimidazole ribotide + S-Adenosyl-L-methionine <=> 4-Amino-2-methyl-5-(phosphooxymethyl)pyrimidine + 5'-Deoxyadenosine + L-Methionine + Formate + CO (R03472, EC 4.1.99.17). Catalysed by phosphomethylpyrimidine synthase: thiC (AMJ98_PE00196).
7. 4-Amino-2-methyl-5-(phosphooxymethyl)pyrimidine => 4-Amino-5-hydroxymethyl-2-methylpyrimidine diphosphate. ATP + 4-Amino-2-methyl-5-(phosphooxymethyl)pyrimidine <=> ADP + 4-Amino-5-hydroxymethyl-2-methylpyrimidine diphosphate (R04509, EC 2.7.4.7). Catalysed by hydroxymethylpyrimidine/phosphomethylpyrimidine kinase: thiD (AMJ98_PD00351).
8. 4-Amino-5-hydroxymethyl-2-methylpyrimidine diphosphate + 2-(2-Carboxy-4-methylthiazol-5-yl)ethyl phosphate => Thiamin monophosphate. 4-Amino-5-hydroxymethyl-2-methylpyrimidine diphosphate + 2-(2-Carboxy-4-methylthiazol-5-yl)ethyl phosphate <=> Thiamin monophosphate + Diphosphate + CO2 (R10712, EC 2.5.1.3). Catalysed by thiamine-phosphate pyrophosphorylase: AMJ98_CH03750, thiE-1 (AMJ98_PD00352), thiE-2 (AMJ98_PE00192).
9. Thiamin monophosphate => Thiamin diphosphate. Reaction R00617. No gene is listed for this step.

## Pantothenate biosynthesis, valine/L-aspartate => pantothenate (module M00119, partly present)
1. L-Valine <=> 3-Methyl-2-oxobutanoic acid. L-Valine + 2-Oxoglutarate <=> 3-Methyl-2-oxobutanoic acid + L-Glutamate (R01214, EC 2.6.1.42). Catalysed by branched-chain amino acid aminotransferase: AMJ98_CH01230, ilvE (AMJ98_CH02892).
2. 3-Methyl-2-oxobutanoic acid => 2-Dehydropantoate. 5,10-Methylenetetrahydrofolate + 3-Methyl-2-oxobutanoic acid + H2O <=> Tetrahydrofolate + 2-Dehydropantoate (R01226, EC 2.1.2.11). Catalysed by 3-methyl-2-oxobutanoate hydroxymethyltransferase: AMJ98_PD00452, panB (AMJ98_PE00003).
3. 2-Dehydropantoate => (R)-Pantoate. (R)-Pantoate + NADP+ <=> 2-Dehydropantoate + NADPH + H+ (R02472, EC 1.1.1.169). Catalysed by 2-dehydropantoate 2-reductase: panE (AMJ98_CH01750).
4. New starting compound: L-Aspartate => beta-Alanine. Reaction R00489. No gene is listed for this step.
5. (R)-Pantoate + beta-Alanine => Pantothenate. ATP + (R)-Pantoate + beta-Alanine <=> AMP + Diphosphate + Pantothenate (R02473, EC 6.3.2.1). Catalysed by pantoate--beta-alanine ligase: panC (AMJ98_PE00002).

## Further reactions
  Demethylmenaquinol => Menaquinol. Demethylmenaquinol + S-Adenosyl-L-methionine <=> Menaquinol + S-Adenosyl-L-homocysteine (R09736, EC 2.1.1.163). Catalysed by demethylmenaquinone methyltransferase / 2-methoxy-6-polyprenyl-1,4-benzoquinol methylase: ubiE.
  Coproporphyrin III => Fe-coproporphyrin III. Fe-coproporphyrin III + 2 H+ <=> Coproporphyrin III + Fe2+ (R11329, EC 4.99.1.9). Catalysed by protoporphyrin/coproporphyrin ferrochelatase: hemH.
  Glycine => 5-Aminolevulinate. Succinyl-CoA + Glycine <=> 5-Aminolevulinate + CoA + CO2 (R00830, EC 2.3.1.37). Catalysed by 5-aminolevulinate synthase: hemA-1 (AMJ98_CH04072), hemA-2 (AMJ98_PB00118).
  Sirohydrochlorin => Siroheme. Siroheme + 2 H+ <=> Fe2+ + Sirohydrochlorin (R02864, EC 4.99.1.4). Catalysed by uroporphyrin-III C-methyltransferase / precorrin-2 dehydrogenase / sirohydrochlorin ferrochelatase: cysG.
  D-Glucose 1-phosphate => UDP-glucose. UTP + D-Glucose 1-phosphate <=> Diphosphate + UDP-glucose (R00289, EC 2.7.7.9). Catalysed by UTP--glucose-1-phosphate uridylyltransferase: exoN (AMJ98_CH03785).
  UDP-glucose => UDP-glucuronate. UDP-glucose + H2O + 2 NAD+ <=> UDP-glucuronate + 2 NADH + 2 H+ (R00286, EC 1.1.1.22). Catalysed by UDPglucose 6-dehydrogenase: rkpK (AMJ98_CH03440).
  L-Gulonate => L-Gulono-1,4-lactone. L-Gulono-1,4-lactone + H2O <=> L-Gulonate (R02933, EC 3.1.1.17). Catalysed by gluconolactonase: AMJ98_CH03940, AMJ98_PB00197, AMJ98_PE00562.
  Thiamin monophosphate => Thiamine. Thiamin monophosphate + H2O <=> Thiamine + Orthophosphate (R02135, EC 3.1.3.1). Catalysed by alkaline phosphatase: AMJ98_CH04332.
  Thiamine => Thiamin diphosphate. ATP + Thiamine <=> AMP + Thiamin diphosphate (R00619, EC 2.7.6.2). Catalysed by thiamine pyrophosphokinase: AMJ98_CH04258.
  Pimeloyl-[acyl-carrier protein] => 8-Amino-7-oxononanoate. Pimeloyl-[acyl-carrier protein] + L-Alanine <=> 8-Amino-7-oxononanoate + Acyl-carrier protein + CO2 (R10124, EC 2.3.1.47). Catalysed by 8-amino-7-oxononanoate synthase: AMJ98_PE00643.
  Pimeloyl-CoA => 8-Amino-7-oxononanoate. Pimeloyl-CoA + L-Alanine <=> 8-Amino-7-oxononanoate + CoA + CO2 (R03210, EC 2.3.1.47). Catalysed by 8-amino-7-oxononanoate synthase: AMJ98_PE00643.
  3-Aminopropanal => beta-Alanine. 3-Aminopropanal + NAD+ + H2O <=> beta-Alanine + NADH + H+ (R00904, EC 1.2.1.3). Catalysed by aldehyde dehydrogenase (NAD+): AMJ98_PE00437, AMJ98_PE00461.
  Chorismate => 4-Amino-4-deoxychorismate. Chorismate + L-Glutamine <=> 4-Amino-4-deoxychorismate + L-Glutamate (R01716, EC 2.6.1.85). Catalysed by para-aminobenzoate synthetase component I: AMJ98_CH03774.
  4-Amino-4-deoxychorismate => 4-Aminobenzoate. 4-Amino-4-deoxychorismate <=> 4-Aminobenzoate + Pyruvate (R05553, EC 4.1.3.38). Catalysed by 4-amino-4-deoxychorismate lyase: AMJ98_CH03775.
  Phylloquinone => Phylloquinol. Phylloquinone + NADH + H+ <=> Phylloquinol + NAD+ (R03816, EC 1.6.5.2). Catalysed by NAD(P)H dehydrogenase (quinone): AMJ98_CH01052, AMJ98_CH02930.
  Heme => Heme O. Heme + H2O + trans,trans-Farnesyl diphosphate <=> Heme O + Diphosphate (R07411, EC 2.5.1.141). Catalysed by heme o synthase: ctaB (AMJ98_CH00971).
  Heme O => Heme A. Heme O + H2O + 2 Acceptor <=> Heme A + 2 Reduced acceptor (R07412, EC 1.17.99.9). Catalysed by heme a synthase: ctaA (AMJ98_CH01595).
  GTP => 7,8-Dihydroneopterin 3'-triphosphate. GTP + H2O <=> 7,8-Dihydroneopterin 3'-triphosphate + Formate (R00424, EC 3.5.4.16). Catalysed by GTP cyclohydrolase IA: folE.
  7,8-Dihydroneopterin 3'-triphosphate => 6-Pyruvoyltetrahydropterin. 7,8-Dihydroneopterin 3'-triphosphate <=> 6-Pyruvoyltetrahydropterin + Triphosphate (R04286, EC 4.2.3.12). Catalysed by 6-pyruvoyltetrahydropterin/6-carboxytetrahydropterin synthase: queD (AMJ98_CH03948).
  4-Methyl-5-(2-phosphooxyethyl)thiazole + 4-Amino-5-hydroxymethyl-2-methylpyrimidine diphosphate => Thiamin monophosphate. 4-Amino-5-hydroxymethyl-2-methylpyrimidine diphosphate + 4-Methyl-5-(2-phosphooxyethyl)thiazole <=> Diphosphate + Thiamin monophosphate (R03223, EC 2.5.1.3). Catalysed by thiamine-phosphate pyrophosphorylase: AMJ98_CH03750, thiE-1, thiE-2.
  Menaquinone => Menaquinol. Menaquinone + H+ + NADH <=> Menaquinol + NAD+ (R02964, EC 1.6.5.2). Catalysed by NAD(P)H dehydrogenase (quinone): AMJ98_CH01052, AMJ98_CH02930.
  NAD+ => NADP+. ATP + NAD+ <=> ADP + NADP+ (R00104, EC 2.7.1.23). Catalysed by NAD+ kinase: ppnK (AMJ98_CH01680).
  Dihydrofolate <=> Folate. Dihydrofolate + NAD+ <=> Folate + NADH + H+ (R02235, EC 1.5.1.3). Catalysed by dihydrofolate reductase: folA.
  Folate => Tetrahydrofolate. Tetrahydrofolate + 2 NAD+ <=> Folate + 2 NADH + 2 H+ (R00937, EC 1.5.1.3). Catalysed by dihydrofolate reductase: folA.
  Tetrahydrofolate <=> THF-L-glutamate. ATP + Tetrahydrofolate + L-Glutamate <=> ADP + Orthophosphate + THF-L-glutamate (R00942, EC 6.3.2.17). Catalysed by dihydrofolate synthase / folylpolyglutamate synthase: folC.
  Folate => Tetrahydrofolate. Tetrahydrofolate + 2 NADP+ <=> Folate + 2 NADPH + 2 H+ (R00940, EC 1.5.1.3). Catalysed by dihydrofolate reductase: folA.
  Dihydrofolate <=> Folate. Dihydrofolate + NADP+ <=> Folate + NADPH + H+ (R02236, EC 1.5.1.3). Catalysed by dihydrofolate reductase: folA.
  UDP-glucuronate <=> UDP-D-galacturonate (R01385, EC 5.1.3.6). Catalysed by UDP-glucuronate 4-epimerase: lpsL (AMJ98_CH03449).
  Thiamine => 5-(2-Hydroxyethyl)-4-methylthiazole + 4-Amino-5-hydroxymethyl-2-methylpyrimidine. Thiamine + H2O <=> 4-Amino-5-hydroxymethyl-2-methylpyrimidine + 5-(2-Hydroxyethyl)-4-methylthiazole + H+ (R02133, EC 3.5.99.2). Catalysed by thiaminase (transcriptional activator TenA): AMJ98_CH00258.
  4-Amino-5-hydroxymethyl-2-methylpyrimidine => 4-Amino-2-methyl-5-(phosphooxymethyl)pyrimidine. ATP + 4-Amino-5-hydroxymethyl-2-methylpyrimidine <=> ADP + 4-Amino-2-methyl-5-(phosphooxymethyl)pyrimidine (R03471, EC 2.7.1.49). Catalysed by hydroxymethylpyrimidine/phosphomethylpyrimidine kinase: thiD.
  5-(2-Hydroxyethyl)-4-methylthiazole => 4-Methyl-5-(2-phosphooxyethyl)thiazole. ATP + 5-(2-Hydroxyethyl)-4-methylthiazole <=> ADP + 4-Methyl-5-(2-phosphooxyethyl)thiazole (R04448, EC 2.7.1.50). Catalysed by hydroxyethylthiazole kinase: thiM (AMJ98_PD00353).
  Enzyme N6-(dihydrolipoyl)lysine <=> Enzyme N6-(lipoyl)lysine. Enzyme N6-(dihydrolipoyl)lysine + NAD+ <=> Enzyme N6-(lipoyl)lysine + NADH + H+ (R07618, EC 1.8.1.4). Catalysed by dihydrolipoyl dehydrogenase: lpdA (AMJ98_CH02001), AMJ98_CH04110, lpdV (AMJ98_PB00091).
  Pyridoxal <=> Pyridoxal phosphate. ATP + Pyridoxal <=> ADP + Pyridoxal phosphate (R00174, EC 2.7.1.35). Catalysed by pyridoxine kinase: pdxY (AMJ98_CH04337).
  L-Methionine => S-Adenosyl-L-methionine. Orthophosphate + Diphosphate + S-Adenosyl-L-methionine <=> ATP + L-Methionine + H2O (R00177, EC 2.5.1.6). Catalysed by S-adenosylmethionine synthetase: metK (AMJ98_CH00386).
  Nicotinamide => Nicotinate. Nicotinamide + H2O <=> Nicotinate + Ammonia (R01268, EC 3.5.1.19). Catalysed by nicotinamidase/pyrazinamidase: pncA (AMJ98_CH02986).
  Nicotinate => Nicotinate D-ribonucleotide. Nicotinate D-ribonucleotide + Diphosphate + ADP + Orthophosphate <=> Nicotinate + 5-Phospho-alpha-D-ribose 1-diphosphate + ATP + H2O + H+ (R01724, EC 6.3.4.21). Catalysed by nicotinate phosphoribosyltransferase: pncB (AMJ98_CH00187).
  Cob(I)alamin => Cobamide coenzyme. ATP + Cob(I)alamin <=> Triphosphate + Cobamide coenzyme (R01492, EC 2.5.1.17). Catalysed by cob(I)alamin adenosyltransferase: AMJ98_CH04012; cob(I)alamin adenosyltransferase: cobO.
  Pyridoxine <=> Pyridoxine phosphate. ATP + Pyridoxine <=> ADP + Pyridoxine phosphate (R01909, EC 2.7.1.35). Catalysed by pyridoxine kinase: pdxY.
  3-(4-Hydroxyphenyl)pyruvate => Homogentisate. 3-(4-Hydroxyphenyl)pyruvate + Oxygen <=> Homogentisate + CO2 (R02521, EC 1.13.11.27). Catalysed by 4-hydroxyphenylpyruvate dioxygenase: AMJ98_CH01788.
  L-Cysteine => [Enzyme]-S-sulfanylcysteine. [Enzyme]-cysteine + L-Cysteine <=> [Enzyme]-S-sulfanylcysteine + L-Alanine (R07460, EC 2.8.1.7). Catalysed by cysteine desulfurase: nifS-1 (AMJ98_CH02308), nifS-2 (AMJ98_PC00273).
  Reduced FMN => Dimethylbenzimidazole. Reduced FMN + Oxygen <=> Dimethylbenzimidazole + D-Erythrose 4-phosphate + H2O (R09083, EC 1.13.11.79). Catalysed by 5,6-dimethylbenzimidazole synthase: bluB (AMJ98_CH02418).
  7,8-Dihydrobiopterin => Tetrahydrobiopterin. Tetrahydrobiopterin + NADP+ <=> 7,8-Dihydrobiopterin + NADPH + H+ (R11765, EC 1.5.1.3). Catalysed by dihydrofolate reductase: folA.
  THF-polyglutamate <=> THF-polyglutamate. ATP + THF-polyglutamate(n) + L-Glutamate <=> ADP + Orthophosphate + THF-polyglutamate(n+1) (R04241, EC 6.3.2.17). Catalysed by dihydrofolate synthase / folylpolyglutamate synthase: folC.

## Modules complete in this genome
  Tetrahydrofolate biosynthesis, GTP => THF (M00126)
  Adenine ribonucleotide biosynthesis, IMP => ADP,ATP (M00049)
  Pyrimidine ribonucleotide biosynthesis, UMP => UDP/UTP,CDP/CTP (M00052)
  C1-unit interconversion, prokaryotes (M00140)
  NAD biosynthesis, aspartate => quinolinate => NAD (M00115)
  Glutathione biosynthesis, glutamate => glutathione (M00118)
  Coenzyme A biosynthesis, pantothenate => CoA (M00120)
  Lipoic acid biosynthesis, plants and bacteria, octanoyl-ACP => dihydrolipoyl-E2/H (M00881)
  Molybdenum cofactor biosynthesis, GTP => molybdenum cofactor (M00880)
  Cobalamin biosynthesis, aerobic, uroporphyrinogen III => precorrin 2 => cobyrinate a,c-diamide (M00925)
